Pathway: Efferocytosis - Vibrio coralliilyticus OCN014
KEGG pathway vct04148
Organism: Vibrio coralliilyticus OCN014 (Prokaryotes > Bacteria > other Gammaproteobacteria > Vibrio)
Projected from a reference pathway through KEGG orthologs, so not all of it need apply to this organism.
Only part of this genome's gene assignments is listed here.
Class: Cellular Processes > Transport and catabolism

Genes
- JV59_01965: ubiquinol-cytochrome C reductase [K00411; EC 7.1.1.8]
